GCA_000742135.1 (dienerlab/2026_strain_course): pyrimidine deoxyribonucleotides de novo biosynthesis II
Organism: an organism or community that the file does not name
40 reactions and 12 genes.

1. NAD+ phosphohydrolase, EC 3.6.1.22
   H2O + NAD → 2 H+ + AMP + Nicotinamide ribonucleotide  (cytosol)
   Genes: KN046818_1_2911 or KN046818_1_3942 or KN046818_1_4483 or KN046818_1_4838
   KEGG R00103; MetaNetX MNXR101861

2. ATP:2'-deoxy-5-hydroxymethylcytidine-5'-diphosphate phosphotransferase, EC 2.7.4.6
   ATP + 2'-Deoxy-5-hydroxymethylcytidine-5'-diphosphate ⇌ ADP + 2'-Deoxy-5-hydroxymethylcytidine-5'-triphosphate  (cytosol)
   Genes: KN046818_1_3709 or KN046818_1_932
   KEGG R00139; MetaNetX MNXR106405

3. ATP:5-hydroxymethyldeoxycytidylate phosphotransferase, EC 2.7.4.12, 2.7.4.13, 2.7.4.9
   ADP + 2'-Deoxy-5-hydroxymethylcytidine-5'-diphosphate ⇌ H+ + ATP + 5-Hydroxymethyldeoxycytidylate  (cytosol)
   Genes: KN046818_1_1565 or KN046818_1_4498
   KEGG R00140; MetaNetX MNXR106406

4. ATP:UDP phosphotransferase, EC 2.7.4.6
   ATP + UDP ⇌ ADP + UTP  (cytosol)
   Genes: KN046818_1_3709 or KN046818_1_932
   KEGG R00156; MetaNetX MNXR101935

5. Uridine triphosphate pyrophosphohydrolase, EC 3.6.1.23, 3.6.1.9
   H2O + UTP → PPi + 2 H+ + UMP  (cytosol)
   Genes: KN046818_1_2911 or KN046818_1_3942 or KN046818_1_4483
   KEGG R00662; MetaNetX MNXR102055

6. Anaerobic Uridine desoxribonucleotide-triphosphate reductase, EC 1.1.98.6
   H+ + UTP + Formate → H2O + CO2 + dUTP  (cytosol)
   Genes: KN046818_1_108

7. dUTP nucleotidohydrolase, EC 3.6.1.23, 3.6.1.9
   H2O + dUTP → PPi + 2 H+ + dUMP  (cytosol)
   Genes: KN046818_1_2911 or KN046818_1_3942 or KN046818_1_4483
   KEGG R02100; MetaNetX MNXR97822

8. ATP:dUMP phosphotransferase, EC 2.7.4.12, 2.7.4.13, 2.7.4.9
   H+ + ATP + dUMP ⇌ ADP + dUDP  (cytosol)
   Genes: KN046818_1_1565
   KEGG R02098; MetaNetX MNXR105160

9. ATP:dUDP phosphotransferase, EC 2.7.4.6
   ATP + dUDP ⇌ ADP + dUTP  (cytosol)
   Genes: KN046818_1_3709 or KN046818_1_932
   KEGG R02331; MetaNetX MNXR101938

10. 5,10-Methylenetetrahydrofolate:dUMP C-methyltransferase, EC 2.1.1.45
   5-10-Methylenetetrahydrofolate + dUMP → Dihydrofolate + dTMP  (cytosol)
   Genes: KN046818_1_3357
   KEGG R02101; MetaNetX MNXR104889

11. ATP:dTMP phosphotransferase, EC 2.7.4.12, 2.7.4.13, 2.7.4.9
   H+ + ATP + dTMP ⇌ ADP + dTDP  (cytosol)
   Genes: KN046818_1_1565 or KN046818_1_4498
   KEGG R02094; MetaNetX MNXR97804

12. ATP:dTDP phosphotransferase, EC 2.7.4.6
   ATP + dTDP ⇌ ADP + TTP  (cytosol)
   Genes: KN046818_1_3709 or KN046818_1_932
   KEGG R02093; MetaNetX MNXR101937

13. TMDSf, EC 2.1.1.45
   5-10-Methylenetetrahydrofolate + dUMP + FMNH2 ⇌ H+ + FMN + Tetrahydrofolate + dTMP  (cytosol)
   Genes: KN046818_1_3357

14. FAD nucleotidohydrolase, EC 3.6.1.23, 3.6.1.9
   H2O + FAD → 2 H+ + AMP + FMN  (cytosol)
   Genes: KN046818_1_2911 or KN046818_1_3942 or KN046818_1_4483
   KEGG R00160; MetaNetX MNXR99209

15. UDP-glucose glucophosphohydrolase, EC 3.6.1.23, 3.6.1.9
   H2O + UDP-glucose → 2 H+ + UMP + Glucose-1-phosphate  (cytosol)
   Genes: KN046818_1_2911 or KN046818_1_3942 or KN046818_1_4483
   MetaNetX MNXR105070

16. ATP:GDP phosphotransferase, EC 2.7.4.6
   ATP + GDP ⇌ ADP + GTP  (cytosol)
   Genes: KN046818_1_3709 or KN046818_1_932
   KEGG R00330; MetaNetX MNXR96119

17. ATP:nucleoside-diphosphate phosphotransferase, EC 2.7.4.6
   ATP + NDP ⇌ ADP + NTP  (cytosol)
   Genes: KN046818_1_3709 or KN046818_1_932
   KEGG R00331; MetaNetX MNXR106478

18. GTP diphosphohydrolase (diphosphate-forming), EC 3.6.1.23, 3.6.1.9
   H2O + GTP → PPi + 2 H+ + GMP  (cytosol)
   Genes: KN046818_1_2911 or KN046818_1_3942 or KN046818_1_4483
   KEGG R00426; MetaNetX MNXR102052

19. 3'-phosphoadenylyl-sulfate sulfohydrolase, EC 3.6.1.23, 3.6.1.9
   H2O + 3-phosphoadenylylsulfate → 2 H+ + Adenosine 3-5-bisphosphate + Sulfate  (cytosol)
   Genes: KN046818_1_2911 or KN046818_1_3942 or KN046818_1_4483
   KEGG R00507; MetaNetX MNXR102378

20. ATP:CDP phosphotransferase, EC 2.7.4.6
   ATP + CDP ⇌ ADP + CTP  (cytosol)
   Genes: KN046818_1_3709 or KN046818_1_932
   KEGG R00570; MetaNetX MNXR101936

21. CTP aminohydrolase, EC 3.5.4.13
   H2O + H+ + CTP → NH3 + UTP  (cytosol)
   Genes: KN046818_1_4081
   KEGG R00568; MetaNetX MNXR97202

22. Anaerobic Cytosine desoxribonucleotide-triphosphate reductase, EC 1.1.98.6
   H+ + Formate + CTP → H2O + CO2 + dCTP  (cytosol)
   Genes: KN046818_1_108

23. dCTP aminohydrolase, EC 3.5.4.13
   H2O + H+ + dCTP → NH3 + dUTP  (cytosol)
   Genes: KN046818_1_4081
   KEGG R02325; MetaNetX MNXR97201

24. ATP:dCDP phosphotransferase, EC 2.7.4.6
   ATP + dCDP ⇌ ADP + dCTP  (cytosol)
   Genes: KN046818_1_3709 or KN046818_1_932
   KEGG R02326; MetaNetX MNXR101939

25. ATP:IDP phosphotransferase, EC 2.7.4.6
   ATP + IDP ⇌ ADP + ITP  (cytosol)
   Genes: KN046818_1_3709 or KN046818_1_932
   KEGG R00722; MetaNetX MNXR101941

26. Inosine 5'-triphosphate pyrophosphohydrolase, EC 3.6.1.23, 3.6.1.9
   H2O + ITP → PPi + 2 H+ + IMP  (cytosol)
   Genes: KN046818_1_2911 or KN046818_1_3942 or KN046818_1_4483
   KEGG R00720; MetaNetX MNXR102056

27. ATP:dADP phosphotransferase, EC 2.7.4.6
   ATP + dADP ⇌ ADP + dATP  (cytosol)
   Genes: KN046818_1_3709 or KN046818_1_932
   KEGG R01137; MetaNetX MNXR101940

28. XTP pyrophosphohydrolase, EC 3.6.1.23, 3.6.1.9
   H2O + XTP → PPi + 2 H+ + XMP  (cytosol)
   Genes: KN046818_1_2911 or KN046818_1_3942 or KN046818_1_4483
   KEGG R02720; MetaNetX MNXR102051

29. Deamino-NAD+ nucleotidohydrolase, EC 3.6.1.22
   H2O + Deamido-NAD → 2 H+ + AMP + Nicotinate ribonucleotide  (cytosol)
   Genes: KN046818_1_2911 or KN046818_1_3942 or KN046818_1_4483 or KN046818_1_4838
   KEGG R03004; MetaNetX MNXR97624

30. Dephospho-CoA nucleotidohydrolase, EC 3.6.1.23, 3.6.1.9
   H2O + Dephospho-CoA → 2 H+ + AMP + Phosphopantetheine  (cytosol)
   Genes: KN046818_1_2911 or KN046818_1_3942 or KN046818_1_4483
   KEGG R03036; MetaNetX MNXR97763

31. ATP:dIDP phosphotransferase, EC 2.7.4.6
   ATP + dIDP ⇌ ADP + dITP  (cytosol)
   Genes: KN046818_1_3709 or KN046818_1_932
   KEGG R03530; MetaNetX MNXR101934

32. 2'-Deoxyinosine-5'-triphosphate pyrophosphohydrolase, EC 3.6.1.23, 3.6.1.9
   H2O + dITP → PPi + 2 H+ + dIMP  (cytosol)
   Genes: KN046818_1_2911 or KN046818_1_3942 or KN046818_1_4483
   KEGG R03531; MetaNetX MNXR102050

33. Dinucleotide nucleotidohydrolase, EC 3.6.1.23, 3.6.1.9
   H2O + Dinucleotide → 2 Mononucleotide  (cytosol)
   Genes: KN046818_1_2911 or KN046818_1_3942 or KN046818_1_4483
   KEGG R00056; MetaNetX MNXR106363

34. ATP:deoxynucleoside-phosphate phosphotransferase, EC 2.7.4.25, 2.7.4.14, 2.7.4.13
   ATP + Deoxynucleoside phosphate ⇌ ADP + Deoxynucleoside diphosphate  (cytosol)
   Genes: KN046818_1_1414 or KN046818_1_1565 or KN046818_1_4498

35. inosine triphosphate pyrophosphatase, EC 3.6.1.23, 3.6.1.9
   H2O + 6-Thioinosine-5'-triphosphate → PPi + H+ + 6-Thioinosine 5'-monophosphate  (cytosol)
   Genes: KN046818_1_2911 or KN046818_1_3942 or KN046818_1_4483
   KEGG R08243; MetaNetX MNXR111800

36. Anaerobic Adenosine desoxribonucleotide-triphosphate reductase, EC 1.1.98.6
   H+ + ATP + Formate → H2O + CO2 + dATP  (cytosol)
   Genes: KN046818_1_108

37. Anaerobic Guanine desoxribonucleotide-triphosphate reductase, EC 1.1.98.6
   H+ + Formate + GTP → H2O + CO2 + dGTP  (cytosol)
   Genes: KN046818_1_108

38. 2'-Deoxyguanosine 5'-triphosphate diphosphohydrolase, EC 3.6.1.23, 3.6.1.9
   H2O + dGTP → PPi + 2 H+ + dGMP  (cytosol)
   Genes: KN046818_1_2911 or KN046818_1_3942 or KN046818_1_4483
   KEGG R01855; MetaNetX MNXR102049

39. ATP:(d)GMP phosphotransferase, EC 2.7.4.12, 2.7.4.13, 2.7.4.9
   H+ + ATP + dGMP ⇌ ADP + dGDP  (cytosol)
   Genes: KN046818_1_1565 or KN046818_1_4498
   KEGG R02090; MetaNetX MNXR97320

40. ATP:dGDP phosphotransferase, EC 2.7.4.6
   ATP + dGDP ⇌ ADP + dGTP  (cytosol)
   Genes: KN046818_1_3709 or KN046818_1_932
   KEGG R01857; MetaNetX MNXR96118